Amino sugar and nucleotide sugar metabolism in Streptococcus gallolyticus
Subsystem of 315405.0 (lanl/friendlyNets), a genome-scale metabolic model of Streptococcus gallolyticus. It holds 12 reactions and 11 genes.
The model file names no subsystems; reactions are grouped by the subsystem or pathway that their identifiers have in BiGG, VMH, KEGG or MetaCyc, so a group may be only a fragment of its pathway.

1. CTP:N-acetylneuraminate cytidylyltransferase, EC 2.7.7.43
   Neu5Ac + CTP -> CMP-N-acetylneuraminate + PPi + H+  (cytosol)
   Genes: QIX74439.1

2. N-Acetyl-D-glucosamine-6-phosphate amidohydrolase, EC 3.5.1.25
   N-Acetyl-D-glucosamine 6-phosphate + H2O <-> Acetate + D-Glucosamine phosphate  (cytosol)
   Genes: QIX73783.1

3. D-glucosamine-6-phosphate aminohydrolase (ketol isomerizing), EC 3.5.99.6
   H2O + D-Glucosamine phosphate -> NH3 + D-fructose-6-phosphate  (cytosol)
   Genes: QIX73958.1

4. D-Glucosamine 1-phosphate 1,6-phosphomutase, EC 5.4.2.10
   D-Glucosamine1-phosphate <-> D-Glucosamine phosphate  (cytosol)
   Genes: QIX74690.1

5. ATP:N-acyl-D-mannosamine 6-phosphotransferase, EC 2.7.1.60
   N-Acetyl-D-mannosamine + ATP -> N-Acetylmannosamine 6-phosphate + ADP + H+  (cytosol)
   Genes: QIX74845.1 or QIX73605.1

6. N-Acetyl-D-glucosamine 6-phosphate 2-epimerase, EC 5.1.3.9
   N-Acetyl-D-glucosamine 6-phosphate <-> N-Acetylmannosamine 6-phosphate  (cytosol)
   Genes: QIX74131.1

7. UDP-N-acetylmuramate:NADP+ oxidoreductase, EC 1.1.1.158, 1.3.1.98
   NADP + UDP-MurNAc <-> UDP-N-acetylglucosamine enolpyruvate + NADPH + H+  (cytosol)
   Genes: QIX74468.1

8. Acetyl-CoA:D-glucosamine-1-phosphate N-acetyltransferase, EC 2.3.1.157
   D-Glucosamine1-phosphate + Acetyl-CoA -> N-Acetyl-D-glucosamine1-phosphate + CoA + H+  (cytosol)
   Genes: QIX74860.1 and QIX74860.1

9. UTP:N-acetyl-alpha-D-glucosamine-1-phosphate uridylyltransferase, EC 2.7.7.23
   UTP + N-Acetyl-D-glucosamine1-phosphate -> PPi + UDP-N-acetylglucosamine  (cytosol)
   Genes: QIX74860.1 and QIX74860.1

10. Phosphoenolpyruvate:UDP-N-acetyl-D-glucosamine 1-carboxyvinyl-transferase, EC 2.5.1.7
   UDP-N-acetylglucosamine + Phosphoenolpyruvate -> Phosphate + UDP-N-acetylglucosamine enolpyruvate  (cytosol)
   Genes: QIX74040.1 or QIX74058.1

11. UDP-N-acetyl-D-glucosamine 4-epimerase, EC 5.1.3.2, 5.1.3.7
   UDP-N-acetylglucosamine -> UDP-N-acetyl-D-galactosamine  (cytosol)

12. UDP-N-acetyl-D-glucosamine 2-epimerase, EC 5.1.3.14
   UDP-N-acetylglucosamine -> UDP-N-acetyl-D-mannosamine  (cytosol)